Folate biosynthesis in Bacillus megaterium (strain ATCC 12872 / QMB1551)
Subsystem of Path2Models BMID000000140553, a genome-scale metabolic model of Bacillus megaterium (strain ATCC 12872 / QMB1551). It holds 29 reactions and 32 genes.
The model assigns no subsystems; reactions are grouped by the KEGG pathway of their KEGG reaction, so a group may be only a fragment of its pathway. Arrows are two-way because the pipeline did not curate directions.

1. dihydrofolate:NAD+ oxidoreductase, EC 1.5.1.3
   H(+) + NADH(2-) + folate ⇌ dihydrofolate(2-) + NAD(+)  (intracellular)
   Genes: BMQ_4059

2. 5,6,7,8-tetrahydrofolate:NAD+ oxidoreductase, EC 1.5.1.3
   H(+) + NADH(2-) + dihydrofolate(2-) ⇌ (6S)-5,6,7,8-tetrahydrofolate + NAD(+)  (intracellular)
   Genes: BMQ_4059

3. 5,6,7,8-tetrahydrofolate:NAD+ oxidoreductase, EC 1.5.1.3
   2 H(+) + 2 NADH(2-) + folate ⇌ (6S)-5,6,7,8-tetrahydrofolate + 2 NAD(+)  (intracellular)
   Genes: BMQ_4059

4. 5,6,7,8-tetrahydrofolate:NADP+ oxidoreductase, EC 1.5.1.3
   H(+) + dihydrofolate(2-) + NADPH ⇌ NADP(+) + (6S)-5,6,7,8-tetrahydrofolate  (intracellular)
   Genes: BMQ_4059 or MetaCyc_GHSY_3235_MONOMER or MetaCyc_GHSY_4059_MONOMER

5. dihydrofolate:NADP+ oxidoreductase, EC 1.5.1.3
   H(+) + NADPH + folate ⇌ dihydrofolate(2-) + NADP(+)  (intracellular)
   Genes: BMQ_4059

6. 7,8-dihydropteroate:L-glutamate ligase (ADP-forming), EC 6.3.2.12, 6.3.2.17
   H(+) + dihydrofolate(2-) + ADP + phosphate ⇌ ATP + L-glutamate + 7,8-dihydropteroate  (intracellular)
   Genes: BMQ_4676 or MetaCyc_GHSY_4676_MONOMER

7. 2-amino-4-hydroxy-6-hydroxymethyl-7,8-dihydropteridine-diphosphate:4-aminobenzoate 2-amino-4-hydroxydihydropteridine-6-methenyltransferase, EC 2.5.1.15
   2-Amino-4-hydroxy-6-hydroxymethyl-7,8-dihydropteridine diphosphate + 4-aminobenzoate ⇌ diphosphate(3-) + 7,8-dihydropteroate  (intracellular)
   Genes: BMQ_0822 or MetaCyc_GHSY_822_MONOMER

8. 2-amino-4-hydroxy-6-hydroxymethyl-7,8-dihydropteridine:4-aminobenzoate 2-amino-4-hydroxydihydropteridine-6-methenyltransferase, EC 2.5.1.15
   H2O + 7,8-dihydropteroate ⇌ 4-aminobenzoate + 2-amino-6-(hydroxymethyl)-7,8-dihydropteridin-4-ol  (intracellular)
   Genes: BMQ_0822

9. ATP:2-amino-4-hydroxy-6-hydroxymethyl-7,8-dihydropteridine 6'-pyrophosphotransferase, EC 2.7.6.3
   H(+) + 2-Amino-4-hydroxy-6-hydroxymethyl-7,8-dihydropteridine diphosphate + AMP ⇌ ATP + 2-amino-6-(hydroxymethyl)-7,8-dihydropteridin-4-ol  (intracellular)
   Genes: BMQ_0099 or MetaCyc_GHSY_99_MONOMER

10. 2-amino-4-hydroxy-6-(D-erythro-1,2,3-trihydroxypropyl)-7,8-dihydropteridine glycolaldehyde-lyase, EC 4.1.2.25
   7,8-dihydroneopterin ⇌ glycolaldehyde + 2-amino-6-(hydroxymethyl)-7,8-dihydropteridin-4-ol  (intracellular)
   Genes: BMQ_0098 or MetaCyc_GHSY_98_MONOMER

11. 4-amino-4-deoxychorismate pyruvate-lyase, EC 4.1.3.38
   H(+) + pyruvate + 4-aminobenzoate ⇌ 4-amino-4-deoxychorismate(1-)  (intracellular)
   Genes: BMQ_0097 or MetaCyc_GHSY_97_MONOMER

12. chorismate:L-glutamine aminotransferase, EC 2.6.1.85
   chorismate(2-) + L-glutamine zwitterion ⇌ 4-amino-4-deoxychorismate(1-) + L-glutamate  (intracellular)
   Genes: BMQ_0095 or BMQ_0096 or MetaCyc_GHSY_16_MONOMER or MetaCyc_GHSY_95_MONOMER

13. Tetrahydrofolyl-[Glu](n):L-glutamate gamma-ligase (ADP-forming), EC 6.3.2.17
   Tetrahydrofolyl-[Glu](n) + ATP + L-glutamate ⇌ Tetrahydrofolyl-[Glu](n) + ADP + phosphate  (intracellular)
   Genes: BMQ_4676

14. Tetrahydrofolate:L-glutamate gamma-ligase (ADP-forming), EC 6.3.2.17
   ATP + (6S)-5,6,7,8-tetrahydrofolate + L-glutamate ⇌ a tetrahydrofolate-glutamate + ADP + phosphate  (intracellular)
   Genes: BMQ_4676

15. GTP 8,9-lyase (cyclic pyranopterin monophosphate-forming), EC 4.1.99.18
   H2O + GTP ⇌ diphosphate(3-) + cyclic pyranopterin monophosphate hydrate  (intracellular)
   Genes: BMQ_3788 or BMQ_5035

16. R09395
   cyclic pyranopterin monophosphate hydrate + 2 a sulfur acceptor ⇌ Molybdopterin  (intracellular)
   Genes: BMQ_5029 or BMQ_5030

17. R04638, EC 3.6.1.-, 3.6.1.n4
   H2O + 7,8-dihydroneopterin 3'-triphosphate(4-) ⇌ H(+) + diphosphate(3-) + 7,8-dihydroneopterin 3'-phosphate(2-)  (intracellular)

18. R04621, EC 3.6.1.-
   phosphate + 7,8-dihydroneopterin ⇌ 7,8-dihydroneopterin 3'-phosphate(2-) + H2O  (intracellular)

19. 5,6,7,8-tetrahydrofolate:NADP+ oxidoreductase, EC 1.5.1.3
   2 H(+) + 2 NADPH + folate ⇌ 2 NADP(+) + (6S)-5,6,7,8-tetrahydrofolate  (intracellular)
   Genes: BMQ_4059

20. 7-aminomethyl-7-carbaguanine:NADP+ oxidoreductase, EC 1.7.1.13
   3 H(+) + 7-cyano-7-deazaguanine + 2 NADPH ⇌ 7-ammoniomethyl-7-deazaguanine + 2 NADP(+)  (intracellular)
   Genes: BMQ_1277 or MetaCyc_GHSY_1277_MONOMER

21. GTP 8,9-hydrolase, EC 3.5.4.16
   H(+) + H2O + GTP ⇌ Formamidopyrimidine nucleoside triphosphate  (intracellular)
   Genes: BMQ_1085 or BMQ_4332

22. formamidopyrimidine nucleoside triphosphate amidohydrolase, EC 3.5.4.16
   H2O + Formamidopyrimidine nucleoside triphosphate ⇌ 2 H(+) + formate + triaminopyrimidine triphosphate  (intracellular)
   Genes: BMQ_1085 or BMQ_4332

23. 2,5-Diaminopyrimidine nucleoside triphosphate mutase, EC 3.5.4.16
   H(+) + triaminopyrimidine triphosphate ⇌ 2,5-Diamino-6-(5'-triphosphoryl-3',4'-trihydroxy-2'-oxopentyl)- amino-4-oxopyrimidine  (intracellular)
   Genes: BMQ_1085 or BMQ_4332

24. 2-Amino-4-hydroxy-6-(erythro-1,2,3-trihydroxypropyl) dihydropteridine triphosphate hydrolase, EC 3.5.4.16
   H(+) + H2O + 7,8-dihydroneopterin 3'-triphosphate(4-) ⇌ 2,5-Diamino-6-(5'-triphosphoryl-3',4'-trihydroxy-2'-oxopentyl)- amino-4-oxopyrimidine  (intracellular)
   Genes: BMQ_1085 or BMQ_4332

25. 7-carboxy-7-carbaguanine:ammonia ligase (ADP-forming), EC 6.3.4.20
   H(+) + H2O + 7-cyano-7-deazaguanine + ADP + phosphate ⇌ NH4(+) + ATP + 7-carboxy-7-deazaguanine  (intracellular)
   Genes: BMQ_1274

26. 6-carboxy-5,6,7,8-tetrahydropterin ammonia-lyase, EC 4.3.99.3
   H(+) + 6-carboxy-5,6,7,8-tetrahydropterin ⇌ NH4(+) + 7-carboxy-7-deazaguanine  (intracellular)
   Genes: BMQ_1276

27. 2-Amino-4-hydroxy-6-(erythro-1,2,3-trihydroxypropyl) dihydropteridine triphosphate phosphohydrolase (alkaline optimum), EC 3.1.3.1
   3 H2O + 7,8-dihydroneopterin 3'-triphosphate(4-) ⇌ 2 H(+) + 3 phosphate + 7,8-dihydroneopterin  (intracellular)
   Genes: BMQ_1220 or BMQ_1515 or BMQ_5095

28. 2-amino-4-hydroxy-6-(erythro-1,2,3-trihydroxypropyl) dihydropteridine triphosphate lyase, EC 4.2.3.12
   H(+) + triphosphate(4-) + 6-pyruvoyl-5,6,7,8-tetrahydropterin ⇌ H(+) + 7,8-dihydroneopterin 3'-triphosphate(4-)  (intracellular)
   Genes: BMQ_1275 or MetaCyc_GHSY_1275_MONOMER

29. 7,8-dihydroneopterin 3'-triphosphate acetaldehyde-lyase (6-carboxy-5,6,7,8-tetrahydropterin and triphosphate-forming), EC 4.1.2.50
   H(+) + H2O + 7,8-dihydroneopterin 3'-triphosphate(4-) ⇌ 2 H(+) + 6-carboxy-5,6,7,8-tetrahydropterin + triphosphate(4-) + acetaldehyde  (intracellular)
   Genes: BMQ_1275

Genes: BMQ_4059, MetaCyc_GHSY_3235_MONOMER, MetaCyc_GHSY_4059_MONOMER, BMQ_0095, BMQ_0096, MetaCyc_GHSY_16_MONOMER, MetaCyc_GHSY_95_MONOMER, BMQ_0097, MetaCyc_GHSY_97_MONOMER, BMQ_4676, MetaCyc_GHSY_4676_MONOMER, BMQ_0822, MetaCyc_GHSY_822_MONOMER, BMQ_0099, MetaCyc_GHSY_99_MONOMER, BMQ_0098, MetaCyc_GHSY_98_MONOMER, BMQ_1085, BMQ_4332, BMQ_1220, BMQ_1515, BMQ_5095, BMQ_1275, MetaCyc_GHSY_1275_MONOMER, BMQ_3788, BMQ_5035, BMQ_5029, BMQ_5030, BMQ_1276, BMQ_1274, BMQ_1277, MetaCyc_GHSY_1277_MONOMER